Phenylalanine, tyrosine and tryptophan biosynthesis in Furfurilactobacillus siliginis
Subsystem of Lactobacillus siliginis strain DSM 22696 (Tjmoutinho/Lactobacillus), a genome-scale metabolic model of Furfurilactobacillus siliginis. It holds 8 reactions and 6 genes.
The model file names no subsystems; reactions are grouped by the subsystem or pathway that their identifiers have in BiGG, VMH, KEGG or MetaCyc, so a group may be only a fragment of its pathway.

1. (1S,2R)-1-C-(indol-3-yl)glycerol 3-phosphate D-glyceraldehyde-3-phosphate-lyase (rxn01682_c), EC 4.1.2.8, 4.2.1.20
   Indoleglycerol phosphate <-> Glyceraldehyde3-phosphate + indol  (cytosol)
   Genes: 348151_._3_._peg_._1635

2. L-serine hydro-lyase (adding indole; L-tryptophan-forming) (rxn00474_c), EC 4.2.1.122, 4.2.1.20
   L-Serine + indol -> H2O + L-Tryptophan  (cytosol)
   Genes: 348151_._3_._peg_._1635

3. ATP:shikimate 3-phosphotransferase (rxn01739_c), EC 2.7.1.71
   ATP + Shikimate <-> ADP + H+ + 3-phosphoshikimate  (cytosol)
   Genes: 348151_._3_._peg_._1917

4. Prephenate:NAD+ oxidoreductase(decarboxylating) (rxn01268_c), EC 1.3.1.12
   NAD + Prephenate -> NADH + CO2 + p-hydroxyphenylpyruvate  (cytosol)
   Genes: 348151_._3_._peg_._1918

5. Prephenate:NADP+ oxidoreductase(decarboxylating) (rxn01269_c), EC 1.3.1.13
   NADP + Prephenate -> NADPH + CO2 + p-hydroxyphenylpyruvate  (cytosol)
   Genes: 348151_._3_._peg_._1918

6. 5-O-(1-Carboxyvinyl)-3-phosphoshikimate phosphate-lyase (chorismate-forming) (rxn01255_c), EC 4.2.3.5
   5-O--1-Carboxyvinyl-3-phosphoshikimate -> Phosphate + Chorismate  (cytosol)
   Genes: 348151_._3_._peg_._1921

7. Phosphoenolpyruvate:D-erythrose-4-phosphate C-(1-carboxyvinyl)transferase (phosphate hydrolysing, 2-carboxy-2-oxoethyl-forming) (rxn01332_c), EC 2.5.1.54, 4.1.2.15
   H2O + Phosphoenolpyruvate + D-Erythrose4-phosphate -> Phosphate + DAHP  (cytosol)
   Genes: 348151_._3_._peg_._1924

8. 2-Dehydro-3-deoxy-D-arabino-heptonate 7-phosphate phosphate-lyase (cyclyzing) (rxn02212_c), EC 4.2.3.4
   DAHP -> Phosphate + 5-Dehydroquinate  (cytosol)
   Genes: 348151_._3_._peg_._1923